Sphingomonas_sp__MAG_02__testmultiplegenomes_RAST_fbamodel_SEED_model (TheMEMOLab/SalmonMicrobialGenomeAtlas_SMGA): biotin biosynthesis I
Organism: Sphingomonas sp.
5 reactions and 5 genes.
The model file names no subsystems; reactions are grouped by the subsystem or pathway that their identifiers have in BiGG, VMH, KEGG or MetaCyc, so a group may be only a fragment of its pathway.

- NADPH + H+ + Enoylglutaryl-ACP-methyl-esters ⇌ NADP + Glutaryl-ACP-methyl-esters in the cytosol_0. RXN-11478 (EC 1.3.1.10), encoded by Sphingomonas_sp._MAG_02__testmultiplegenomes.RAST.CDS.1035.
- Malonyl-acyl-carrierprotein- + Malonyl-acp-methyl-ester ⇌ CO2 + ACP + 3-Ketoglutaryl-ACP-methyl-ester in the cytosol_0. 3 oxo glutaryl acp methyl ester synthase, encoded by Sphingomonas_sp._MAG_02__testmultiplegenomes.RAST.CDS.2646.
- NADPH + H+ + 3-Ketoglutaryl-ACP-methyl-ester ⇌ NADP + 3-Hydroxyglutaryl-ACP-methyl-ester in the cytosol_0. 3-oxo-glutaryl-[acp] methyl ester reductase (EC 1.1.1.100), encoded by Sphingomonas_sp._MAG_02__testmultiplegenomes.RAST.CDS.2644.
- NADPH + H+ + 3-Ketopimeloyl-ACP-methyl-esters ⇌ NADP + 3-hydroxypimeloyl-ACP-methyl-esters in the cytosol_0. 3-oxo-pimeloyl-[acp] methyl ester reductase (EC 1.1.1.100), encoded by Sphingomonas_sp._MAG_02__testmultiplegenomes.RAST.CDS.2644.
- 2 S-Adenosyl-L-methionine + L-Cysteine + Dethiobiotin → L-Alanine + 2 L-Methionine + BIOT + 2 5'-Deoxyadenosine in the cytosol_0. biotin synthase (EC 2.8.1.6), encoded by Sphingomonas_sp._MAG_02__testmultiplegenomes.RAST.CDS.531 or Sphingomonas_sp._MAG_02__testmultiplegenomes.RAST.CDS.3646.